iECB_1328 (pascalaldo/bigg_models_data): Nitrogen metabolism
Organism: an organism or community that the file does not name
15 reactions and 19 genes.
The model file names no subsystems; reactions are grouped by the subsystem or pathway that their identifiers have in BiGG, VMH, KEGG or MetaCyc, so a group may be only a fragment of its pathway.

1. 4-(2-Aminoethyl)-1,2-benzenediol:oxygen oxidoreductase(deaminating)(flavin-containing), EC 1.4.3.21, 1.4.3.4, 1.4.9.2
   Dopamine + H2O + O2 => 3,4-Dihydroxyphenylacetaldehyde + Hydrogen peroxide + Ammonium  (periplasm)
   Genes: ECB_01358

2. allantoinase, EC 3.5.2.5
   Allantoin + H2O => Allantoate + H+  (cytosol)
   Genes: ECB_00462

3. Carbamate kinase, EC 2.7.2.2
   ATP + CO2 + Ammonium <=> ADP + Carbamoyl phosphate + 2 H+  (cytosol)
   Genes: ECB_00471 or ECB_00278 or ECB_02707

4. Cyanate aminohydrolase, EC 4.2.1.104
   Cyanate + 3 H+ + Bicarbonate => 2 CO2 + Ammonium  (cytosol)
   Genes: ECB_00294

5. NADH:flavorubredoxin oxidoreductase, EC 1.7.1.14
   H+ + NADH + 2 Nitric oxide => H2O + Nitrous oxide + NAD+  (cytosol)
   Genes: ECB_02560 and ECB_02561

6. Nitrate reductase (Ubiquinol-8)
   Nitrate [periplasm] + Ubiquinol-8 [cytosol] => H2O [periplasm] + Nitrite [periplasm] + Ubiquinone-8 [cytosol]
   Genes: (ECB_02130 and ECB_02133) and ECB_02129 and ECB_02132 and ECB_02131

7. nitrite Reductase (Ubiquinole-8, periplasm)
   2 H+ [periplasm] + Nitrite [periplasm] + 3 Ubiquinol-8 [cytosol] => 2 H2O [periplasm] + Ammonium [periplasm] + 3 Ubiquinone-8 [cytosol]
   Genes: ECB_03942 and ECB_03943 and ECB_03944 and ECB_03945

8. nitrite Reductase (Menaquinole-8, periplasm)
   2 H+ [periplasm] + 3 Menaquinol 8 [cytosol] + Nitrite [periplasm] => 2 H2O [periplasm] + 3 Menaquinone 8 [cytosol] + Ammonium [periplasm]
   Genes: ECB_03942 and ECB_03943 and ECB_03944 and ECB_03945

9. Nitrate reductase (Menaquinol-8) (periplasm), EC 1.7.99.4
   Menaquinol 8 [cytosol] + Nitrate [periplasm] => H2O [periplasm] + Menaquinone 8 [cytosol] + Nitrite [periplasm]
   Genes: (ECB_02130 and ECB_02133) and ECB_02129

10. nitric oxide dioxygenase, EC 1.14.12.17
   NADH + 2 Nitric oxide + 2 O2 => H+ + NAD+ + 2 Nitrate  (cytosol)
   Genes: ECB_02444

11. nitric oxide dioxygenase, EC 1.14.12.17
   NADPH + 2 Nitric oxide + 2 O2 => H+ + NADP+ + 2 Nitrate  (cytosol)
   Genes: ECB_02444

12. oxamate transcarbamoylase, EC 2.1.3.5
   Oxalureate + Phosphate => Carbamoyl phosphate + Oxamate  (cytosol)

13. Phenethylamine oxidase, EC 1.4.3.21, 1.4.3.22, 1.4.3.4
   H2O + O2 + Phenethylamine => Hydrogen peroxide + Ammonium + Phenylacetaldehyde  (periplasm)
   Genes: ECB_01358

14. Tyramine:oxygen oxidoreductase(deaminating)(flavin-containing) (periplasm), EC 1.4.3.21, 1.4.3.22, 1.4.3.4
   H2O + O2 + Tyramine => 4-Hydroxyphenylacetaldehyde + Hydrogen peroxide + Ammonium  (periplasm)
   Genes: ECB_01358

15. Ureidoglycolate hydrolase, EC 3.5.1.116, 3.5.3.19
   H2O + 2 H+ + (-)-Ureidoglycolate => CO2 + Glyoxylate + 2 Ammonium  (cytosol)
   Genes: ECB_00455

Genes: ECB_01358, ECB_00462, ECB_00471, ECB_00278, ECB_02707, ECB_00294, ECB_02560, ECB_02561, ECB_02130, ECB_02133, ECB_02129, ECB_02132, ECB_02131, ECB_02444, ECB_03942, ECB_03943, ECB_03944, ECB_03945, ECB_00455